One subsystem of AGORA2 Haemophilus influenzae 7P49H1, a genome-scale metabolic model of Haemophilus influenzae 7P49H1, version 2.01: 15 reactions and 8 genes.
Reactions are grouped by the subsystem they have in other AGORA2 strains.

- L-alanine + H+ + Pimeloyl-CoA <=> 8-Amino-7-oxononanoate + CO2 + CoA in the cytoplasm. 8-amino-7-oxononanoate synthase (EC 2.3.1.47), no gene assigned.
- 8-Amino-7-oxononanoate + S-Adenosyl-L-methionine <=> S-Adenosyl-4-methylthio-2-oxobutanoate + 7,8-Diaminononanoate in the cytoplasm. adenosylmethionine-8-amino-7-oxononanoate transaminase (EC 2.6.1.62), encoded by 521005.3.1368.peg.
- ATP + CO2 + 7,8-Diaminononanoate => ADP + Dethiobiotin + 3 H+ + phosphate in the cytoplasm. dethiobiotin synthase (EC 6.3.3.3), encoded by 521005.3.1372.peg or 521005.3.942.peg.
- S-Adenosyl-L-methionine + Dethiobiotin + Sulfur => Biotin + 5-Deoxyadenosine + H+ + L-methionine in the cytoplasm. Biotin synthase (EC 2.8.1.6), encoded by 521005.3.310.peg.
- Holocarboxylase (biotin covalent bound to Lys residue of apoC) + ATP + Bicarbonate => ADP + Carboxybiotin-carboxyl-carrier protein + H+ + phosphate in the cytoplasm. biotin-carboxyl-carrier-protein:carbon-dioxide ligase (ADP-forming), encoded by CGSHI7P49H1_RS06075 and unknown gene and CGSHI7P49H1_RS07410 and CGSHI7P49H1_RS07415.
- S-Adenosyl-L-methionine + Malonyl-CoA => S-Adenosyl-L-homocysteine + Malonyl-CoA methyl ester in the cytoplasm. Malonyl-CoA methyltransferase BioC (EC 2.1.1.197), no gene assigned.
- H+ + Malonyl-[acyl-carrier protein] + Malonyl-CoA methyl ester => 3-ketoglutaryl-ACP methyl ester + CO2 + CoA in the cytoplasm. Malonyl-CoA condensation catalyzed by FabH, no gene assigned.
- 3-ketoglutaryl-ACP methyl ester + H+ + NADPH => 3-hydroxyglutaryl-ACP methyl ester + NADP+ in the cytoplasm. 3-ketoacyl-ACP-reductase (FabG), no gene assigned.
- 3-hydroxyglutaryl-ACP methyl ester => Enoylglutaryl-ACP methyl ester + H2O in the cytoplasm. 3-hydroxyacyl-ACP-dehydratase (FabZ), no gene assigned.
- Enoylglutaryl-ACP methyl ester + H+ + NADPH => Glutaryl-ACP methyl ester + NADP+ in the cytoplasm. Enoyl-ACP-reductase (FabI), no gene assigned.
- Glutaryl-ACP methyl ester + H+ + Malonyl-[acyl-carrier protein] => 3-ketopimeloyl-ACP methyl ester + acyl carrier protein + CO2 in the cytoplasm. Glutaryl-ACP condensation catalyzed by FabB or FabF, no gene assigned.
- 3-ketopimeloyl-ACP methyl ester + H+ + NADPH => 3-hydroxypimeloyl-ACP methyl ester + NADP+ in the cytoplasm. 3-ketoacyl-ACP-reductase (FabG), no gene assigned.
- 3-hydroxypimeloyl-ACP methyl ester => Enoylpimeloyl-ACP methyl ester + H2O in the cytoplasm. 3-hydroxyacyl-ACP-dehydratase (FabZ), no gene assigned.
- Enoylpimeloyl-ACP methyl ester + H+ + NADPH => NADP+ + Pimeloyl-ACP methyl ester in the cytoplasm. Enoyl-ACP-reductase (FabI), no gene assigned.
- H2O + Pimeloyl-ACP methyl ester => H+ + methanol + Pimeloyl-ACP in the cytoplasm. Cleavage of ester from pimeloyl-ACP methyl ester (BioH) (EC 3.1.1.85), encoded by 521005.3.1370_8.peg.

Subsystem: Biotin metabolism